Lactobacillus reuteri ATCC 53608 (Tjmoutinho/Lactobacillus): Transport
Organism: Limosilactobacillus reuteri subsp. suis
91 reactions and 59 genes.
The model file names no subsystems; reactions are grouped by the subsystem or pathway that their identifiers have in BiGG, VMH, KEGG or MetaCyc, so a group may be only a fragment of its pathway.

reaction | equation | compartment | EC | gene rule | PMID
rxn10118_c: hydrogenase (ubiquinone-8: 2 protons) | 2 H+ [cytosol] + H2 [cytosol] + Ubiquinone-8 [cytosol] -> 2 H+ [extracellular] + Ubiquinol-8 [cytosol] | several | 1.18.99.1 | 927703_._3_._peg_._1547 | -
rxn05614_c: L-methionine R-oxide transport via ABC system | H2O [cytosol] + ATP [cytosol] + L-methionine R-oxide [extracellular] -> ADP [cytosol] + Phosphate [cytosol] + H+ [cytosol] + L-methionine R-oxide [cytosol] | several | - | (927703_._3_._peg_._1203 or 927703_._3_._peg_._423 or 927703_._3_._peg_._735) and 927703_._3_._peg_._421 | -
rxn10344_c: Lead (Pb+2) ABC transporter | H2O [cytosol] + ATP [cytosol] + Pb [cytosol] -> ADP [cytosol] + Phosphate [cytosol] + H+ [cytosol] + Pb [extracellular] | several | - | 927703_._3_._peg_._1614 or 927703_._3_._peg_._409 or 927703_._3_._peg_._593 | -
rxn05582_c: glycine transport in/out via proton symport | Glycine [extracellular] + H+ [extracellular] <-> Glycine [cytosol] + H+ [cytosol] | several | 2.A.3.1.- | 927703_._3_._peg_._1307 or 927703_._3_._peg_._1392 | -
rxn05647_c: salicin transport via PEP:Pyr PTS | Phosphoenolpyruvate [cytosol] + Salicin [extracellular] <-> Pyruvate [cytosol] + Salicin-6P [cytosol] | several | - | 927703_._3_._peg_._1592 or 927703_._3_._peg_._508 | -
rxn05569_c: D-glucosamine transport via PEP:Pyr PTS | Phosphoenolpyruvate [cytosol] + GLUM [extracellular] <-> Pyruvate [cytosol] + D-Glucosamine phosphate [cytosol] | several | - | 927703_._3_._peg_._1592 or 927703_._3_._peg_._508 | -
rxn05560_c: D-fructose transport via PEP:Pyr PTS | Phosphoenolpyruvate [cytosol] + D-Fructose [extracellular] <-> Pyruvate [cytosol] + D-fructose-1-phosphate [cytosol] | several | - | 927703_._3_._peg_._1592 or 927703_._3_._peg_._508 | -
rxn05617_c: mannitol transport via PEP:Pyr PTS | Phosphoenolpyruvate [cytosol] + D-Mannitol [extracellular] <-> Pyruvate [cytosol] + D-mannitol-1-phosphate [cytosol] | several | - | 927703_._3_._peg_._1592 or 927703_._3_._peg_._508 | -
rxn05607_c: maltose transport via PEP:Pyr PTS | Phosphoenolpyruvate [cytosol] + Maltose [extracellular] <-> Pyruvate [cytosol] + maltose-6-phosphate [cytosol] | several | - | 927703_._3_._peg_._1592 or 927703_._3_._peg_._508 | -
rxn05655_c: sucrose transport via PEP:Pyr PTS | Phosphoenolpyruvate [cytosol] + Sucrose [extracellular] <-> Pyruvate [cytosol] + 6-Phosphosucrose [cytosol] | several | - | 927703_._3_._peg_._1592 or 927703_._3_._peg_._508 | -
rxn05567_c: Galactitol transport via PEP:Pyr PTS | Phosphoenolpyruvate [cytosol] + Dulcose [extracellular] <-> Pyruvate [cytosol] + Galactitol 1-phosphate [cytosol] | several | - | (927703_._3_._peg_._1592 or 927703_._3_._peg_._508) and 927703_._3_._peg_._793 | -
rxn05485_c: N-Acetyl-D-glucosamine transport via PEP:Pyr PTS | Phosphoenolpyruvate [cytosol] + N-Acetyl-D-glucosamine [extracellular] <-> Pyruvate [cytosol] + N-Acetyl-D-glucosamine 6-phosphate [cytosol] | several | - | 927703_._3_._peg_._1592 or 927703_._3_._peg_._508 | -
rxn05501_c: arbutin transport via PEP:Pyr PTS | Phosphoenolpyruvate [cytosol] + Ursin [extracellular] <-> Pyruvate [cytosol] + Arbutin-6P [cytosol] | several | - | 927703_._3_._peg_._1592 or 927703_._3_._peg_._508 | -
rxn10184_c: D-sorbitol transport via PEP:Pyr PTS | Phosphoenolpyruvate [cytosol] + Sorbitol [extracellular] <-> Pyruvate [cytosol] + Sorbitol 6-phosphate [cytosol] | several | - | 927703_._3_._peg_._1592 or 927703_._3_._peg_._508 | -
rxn05610_c: D-mannose transport via PEP:Pyr PTS | Phosphoenolpyruvate [cytosol] + D-Mannose [extracellular] <-> Pyruvate [cytosol] + D-mannose-6-phosphate [cytosol] | several | - | 927703_._3_._peg_._1592 or 927703_._3_._peg_._508 | -
rxn05226_c: D-glucose transport via PEP:Pyr PTS | D-Glucose [extracellular] + Phosphoenolpyruvate [cytosol] <-> Pyruvate [cytosol] + D-glucose-6-phosphate [cytosol] | several | - | 927703_._3_._peg_._1592 or 927703_._3_._peg_._508 | -
rxn02005_c: trehalose transport via PEP:Pyr PTS | Phosphoenolpyruvate [cytosol] + TRHL [extracellular] <-> Pyruvate [cytosol] + Trehalose 6-phosphate [cytosol] | several | - | 927703_._3_._peg_._1592 or 927703_._3_._peg_._508 | -
rxn05518_c: cellobiose transport via PEP:Pyr PTS | Phosphoenolpyruvate [cytosol] + CELB [extracellular] <-> Pyruvate [cytosol] + cellobiose 6-phoshate [cytosol] | several | - | 927703_._3_._peg_._464 | -
rxn05516_c: Cadmium-translocating P-type ATPase | H2O [cytosol] + ATP [cytosol] + Cd2+ [cytosol] -> ADP [cytosol] + Phosphate [cytosol] + H+ [cytosol] + Cd2+ [extracellular] | several | 3.6.3.3, 3.6.3.46, 3.A.3.-.- | 927703_._3_._peg_._1614 or 927703_._3_._peg_._409 or 927703_._3_._peg_._593 | -
rxn05319_c: H2Ot5 | H2O [cytosol] -> H2O [extracellular] | several | - | - | -
rxn05298_c: Na+/glutamate symport | L-Glutamate [extracellular] + Na+ [extracellular] <-> L-Glutamate [cytosol] + Na+ [cytosol] | several | - | 927703_._3_._peg_._896 | -
rxn05578_c: glycerol-3-phosphate transport in via proton symport | H+ [extracellular] + Glycerol-3-phosphate [extracellular] <-> H+ [cytosol] + Glycerol-3-phosphate [cytosol] | several | - | 927703_._3_._peg_._1868 | -
rxn05500_c: L-arabinose transport via proton symport | H+ [extracellular] + L-Arabinose [extracellular] <-> H+ [cytosol] + L-Arabinose [cytosol] | several | - | 927703_._3_._peg_._1570 | -
rxn05571_c: D-gluconate transport via proton symport, reversible | H+ [extracellular] + GLCN [extracellular] <-> H+ [cytosol] + GLCN [cytosol] | several | - | 927703_._3_._peg_._168 | -
rxn05466_c: Ammonia transport via diffusion | NH3 [extracellular] <-> NH3 [cytosol] | several | - | 927703_._3_._peg_._577 | -
rxn10131_c: arginine/ornithine antiporter | L-Arginine [extracellular] + Ornithine [cytosol] <-> L-Arginine [cytosol] + Ornithine [extracellular] | several | - | 927703_._3_._peg_._1601 or 927703_._3_._peg_._1602 or 927703_._3_._peg_._549 or 927703_._3_._peg_._704 or 927703_._3_._peg_._705 or 927703_._3_._peg_._951 | -
rxn05555_c: iron (II) transport via ABC system | H2O [cytosol] + ATP [cytosol] + Fe2+ [extracellular] -> ADP [cytosol] + Phosphate [cytosol] + H+ [cytosol] + Fe2+ [cytosol] | several | - | 927703_._3_._peg_._140 | -
rxn05145_c: phosphate-transporting ATPase | H2O [cytosol] + ATP [cytosol] + Phosphate [extracellular] <-> ADP [cytosol] + 2 Phosphate [cytosol] + H+ [cytosol] | several | 3.6.3.27, 3.A.1.7.-, 7.3.2.1 | 927703_._3_._peg_._725 and 927703_._3_._peg_._726 and 927703_._3_._peg_._727 and 927703_._3_._peg_._728 | -
rxn05219_c: nonpolar-amino-acid-transporting ATPase | H2O [cytosol] + ATP [cytosol] + L-Methionine [extracellular] -> ADP [cytosol] + Phosphate [cytosol] + L-Methionine [cytosol] + H+ [cytosol] | several | 3.6.3.22 | (927703_._3_._peg_._1203 or 927703_._3_._peg_._423 or 927703_._3_._peg_._735) and 927703_._3_._peg_._421 | -
rxn10113_c: cytochrome oxidase bo3 (ubiquinol-8: 2.5 protons) | 0.5 O2 [cytosol] + 2.5 H+ [cytosol] + Ubiquinol-8 [cytosol] -> H2O [cytosol] + 2.5 H+ [extracellular] + Ubiquinone-8 [cytosol] | several | - | 927703_._3_._peg_._1546 and 927703_._3_._peg_._1547 | -
rxn05150_c: zinc transport via ABC system | H2O [cytosol] + ATP [cytosol] + Zn2+ [extracellular] -> ADP [cytosol] + Phosphate [cytosol] + Zn2+ [cytosol] + H+ [cytosol] | several | 3.A.1.15.-, 7.2.2.s | 927703_._3_._peg_._450 | -
rxn10124_c: NADH dehydrogenase (demethylmenaquinone-8 & 2.8 protons) | NADH [cytosol] + 3.8 H+ [cytosol] + 2-Demethylmenaquinone 8 [cytosol] <-> NAD [cytosol] + 2.8 H+ [extracellular] + 2-Demethylmenaquinol 8 [cytosol] | several | 1.6.5.3 | 927703_._3_._peg_._1480 or 927703_._3_._peg_._1482 | -
rxn05649_c: D-serine transport via proton symport | H+ [extracellular] + D-Serine [extracellular] <-> H+ [cytosol] + D-Serine [cytosol] | several | 2.A.3.1.- | 927703_._3_._peg_._1307 or 927703_._3_._peg_._1392 | -
rxn05307_c: SERt2 | L-Serine [extracellular] + H+ [extracellular] <-> L-Serine [cytosol] + H+ [cytosol] | several | 2.A.42.-.- | 927703_._3_._peg_._1307 or 927703_._3_._peg_._1392 | -
rxn05671_c: D-xylose transport in via proton symport | H+ [extracellular] + Xylose [extracellular] <-> H+ [cytosol] + Xylose [cytosol] | several | - | 927703_._3_._peg_._1570 or 927703_._3_._peg_._1629 or 927703_._3_._peg_._1631 | -
rxn05183_c: D-methionine transport via ABC system | H2O [cytosol] + ATP [cytosol] + D-Methionine [extracellular] -> ADP [cytosol] + Phosphate [cytosol] + H+ [cytosol] + D-Methionine [cytosol] | several | 7.4.2.j | (927703_._3_._peg_._1203 or 927703_._3_._peg_._423 or 927703_._3_._peg_._735) and 927703_._3_._peg_._421 | -
rxn05202_c: Xanthine ion-coupled transport | H+ [extracellular] + XAN [extracellular] <-> H+ [cytosol] + XAN [cytosol] | several | 2.A.40.-.- | 927703_._3_._peg_._949 | -
rxn10122_c: NADH dehydrogenase (ubiquinone-8 & 3.5 protons) | NADH [cytosol] + 4.5 H+ [cytosol] + Ubiquinone-8 [cytosol] <-> NAD [cytosol] + 3.5 H+ [extracellular] + Ubiquinol-8 [cytosol] | several | 1.6.5.3 | 927703_._3_._peg_._1480 or 927703_._3_._peg_._1482 | -
rxn05645_c: riboflavin transport in via proton symport | H+ [extracellular] + Riboflavin [extracellular] <-> H+ [cytosol] + Riboflavin [cytosol] | several | - | 927703_._3_._peg_._207 | -
rxn05494_c: D-alanine transport via proton symport | H+ [extracellular] + D-Alanine [extracellular] <-> H+ [cytosol] + D-Alanine [cytosol] | several | 2.A.3.1.- | (927703_._3_._peg_._1307 or 927703_._3_._peg_._1392) or (927703_._3_._peg_._1307 or 927703_._3_._peg_._1392) | -
rxn05566_c: D-galactose transport in via proton symport | H+ [extracellular] + Galactose [extracellular] <-> H+ [cytosol] + Galactose [cytosol] | several | - | 927703_._3_._peg_._1570 or 927703_._3_._peg_._1649 | -
rxn05207_c: Na+/malate symporter | L-Malate [extracellular] + Na+ [extracellular] <-> L-Malate [cytosol] + Na+ [cytosol] | several | - | 927703_._3_._peg_._686 | -
rxn05605_c: Maltose permease MAL31 | H+ [extracellular] + L-Malate [extracellular] <-> H+ [cytosol] + L-Malate [cytosol] | several | 2.A.56.-.- | 927703_._3_._peg_._686 | -
rxn09674_c: L-lysine reversible transport via proton symport | L-Lysine [extracellular] + H+ [extracellular] <-> L-Lysine [cytosol] + H+ [cytosol] | several | - | 927703_._3_._peg_._657 | -
rxn05195_c: ATP phosphohydrolase (ferric-ion-transporting) | H2O [cytosol] + ATP [cytosol] + fe3 [extracellular] -> ADP [cytosol] + Phosphate [cytosol] + H+ [cytosol] + fe3 [cytosol] | several | 3.6.3.30, 7.2.2.e | - | -
rxn05209_c: Proton sodium antiport | H+ [cytosol] + Na+ [extracellular] <-> H+ [extracellular] + Na+ [cytosol] | several | - | 927703_._3_._peg_._432 or 927703_._3_._peg_._787 or (927703_._3_._peg_._395 and 927703_._3_._peg_._787) | -
rxn05618_c: manganese transport in via proton symport | Mn2+ [extracellular] + H+ [extracellular] -> Mn2+ [cytosol] + H+ [cytosol] | several | 2.A.55.-.- | 927703_._3_._peg_._714 or 927703_._3_._peg_._978 | -
rxn10474_c: cobalt transport in/out via permease (no H+) | Co2+ [cytosol] <-> Co2+ [extracellular] | several | - | 927703_._3_._peg_._946 | -
rxn10120_c: Nitrate reductase (Ubiquinol-8) | 2 H+ [cytosol] + Nitrate [cytosol] + Ubiquinol-8 [cytosol] -> H2O [cytosol] + 2 H+ [extracellular] + Nitrite [cytosol] + Ubiquinone-8 [cytosol] | several | 1.7.99.4 | 927703_._3_._peg_._30 and 927703_._3_._peg_._31 and 927703_._3_._peg_._32 and 927703_._3_._peg_._33 | -
rxn10121_c: Nitrate reductase (Menaquinol-8) | 2 H+ [cytosol] + Nitrate [cytosol] + Menaquinol 8 [cytosol] <-> H2O [cytosol] + 2 H+ [extracellular] + Nitrite [cytosol] + Menaquinone 8 [cytosol] | several | - | 927703_._3_._peg_._30 and 927703_._3_._peg_._31 and 927703_._3_._peg_._32 and 927703_._3_._peg_._33 | -
rxn10123_c: NADH dehydrogenase (menaquinone-8 & 2 protons) | NADH [cytosol] + 3 H+ [cytosol] + Menaquinone 8 [cytosol] -> NAD [cytosol] + 2 H+ [extracellular] + Menaquinol 8 [cytosol] | several | 1.6.5.3 | 927703_._3_._peg_._1480 or 927703_._3_._peg_._1482 | -
rxn10806_c: cytochrome oxidase bd (menaquinol-8: 2 protons) | 0.5 O2 [cytosol] + 2 H+ [cytosol] + Menaquinol 8 [cytosol] -> H2O [cytosol] + 2 H+ [extracellular] + Menaquinone 8 [cytosol] | several | - | 927703_._3_._peg_._1547 or 927703_._3_._peg_._1546 | -
rxn05613_c: L-methionine S-oxide transport via ABC system | H2O [cytosol] + ATP [cytosol] + L-Methionine S-oxide [extracellular] -> ADP [cytosol] + Phosphate [cytosol] + H+ [cytosol] + L-Methionine S-oxide [cytosol] | several | - | (927703_._3_._peg_._1203 or 927703_._3_._peg_._423 or 927703_._3_._peg_._735) and 927703_._3_._peg_._421 | -
rxn10473_c: chlorideion transport out via diffusion | Cl- [cytosol] <-> Cl- [extracellular] | several | - | 927703_._3_._peg_._4 | -
rxn05493_c: Transport of a-ketoglutarate, extracellular | 2-Oxoglutarate [extracellular] + H+ [extracellular] <-> 2-Oxoglutarate [cytosol] + H+ [cytosol] | several | 2.A.1.6.- | 927703_._3_._peg_._686 | -
rxn10343_c: Mercury (Hg+2) ABC transporter | H2O [cytosol] + ATP [cytosol] + Hg2+ [cytosol] -> ADP [cytosol] + Phosphate [cytosol] + H+ [cytosol] + Hg2+ [extracellular] | several | - | 927703_._3_._peg_._1614 or 927703_._3_._peg_._409 or 927703_._3_._peg_._593 | -
rxn05201_c: Hypoxanthine ion-coupled transport | H+ [extracellular] + HYXN [extracellular] <-> H+ [cytosol] + HYXN [cytosol] | several | - | 927703_._3_._peg_._1553 | -
rxn05223_c: Biotin ABC transporter | H2O [cytosol] + ATP [cytosol] + BIOT [extracellular] -> ADP [cytosol] + Phosphate [cytosol] + H+ [cytosol] + BIOT [cytosol] | several | - | 927703_._3_._peg_._231 | -
rxn05468_c: O2 transport via diffusion | O2 [extracellular] <-> O2 [cytosol] | several | - | - | -
rxn05197_c: Uracil permease | H+ [extracellular] + Uracil [extracellular] <-> H+ [cytosol] + Uracil [cytosol] | several | 2.A.40.-.- | 927703_._3_._peg_._1589 | -
rxn05155_c: ATP phosphohydrolase (polar-amino-acid-importing) | H2O [cytosol] + ATP [cytosol] + L-Glutamine [extracellular] -> ADP [cytosol] + Phosphate [cytosol] + L-Glutamine [cytosol] + H+ [cytosol] | several | 3.6.3.21, 7.4.2.1 | 927703_._3_._peg_._668 | -
rxn05206_c: Potassium uptake | K+ [extracellular] <-> K+ [cytosol] | several | 1.A.1.-.- | 927703_._3_._peg_._1506 | -
rxn05177_c: thiamine transport via ABC system | H2O [cytosol] + ATP [cytosol] + Thiamin [extracellular] -> ADP [cytosol] + Phosphate [cytosol] + H+ [cytosol] + Thiamin [cytosol] | several | 7.6.2.p | 927703_._3_._peg_._784 and 927703_._3_._peg_._785 | -
rxn05467_c: CO2 transporter via diffusion | CO2 [extracellular] <-> CO2 [cytosol] | several | - | - | -
rxn05148_c: Heme transport via ABC system | H2O [cytosol] + ATP [cytosol] + Heme [extracellular] -> ADP [cytosol] + Phosphate [cytosol] + Heme [cytosol] + H+ [cytosol] | several | - | - | -
rxn12664_c: Menaquinone transport | Menaquinone 7 [extracellular] -> Menaquinone 7 [cytosol] | several | - | - | -
rxn12849_c: Gly-Leu ABC transporters | H2O [cytosol] + ATP [cytosol] + Gly-Leu [extracellular] -> ADP [cytosol] + Phosphate [cytosol] + H+ [cytosol] + Gly-Leu [cytosol] | several | 3.A.1.5.- | - | -
rxn05669_c: L-valine transport in via proton symport | H+ [extracellular] + L-Valine [extracellular] -> H+ [cytosol] + L-Valine [cytosol] | several | - | - | -
rxn05204_c: Guanosine ion-coupled transport | H+ [extracellular] + Guanosine [extracellular] -> H+ [cytosol] + Guanosine [cytosol] | several | - | - | -
rxn05544_c: oligopeptide-transporting ATPase | H2O [cytosol] + ATP [cytosol] + Ala-Leu [extracellular] -> ADP [cytosol] + Phosphate [cytosol] + H+ [cytosol] + Ala-Leu [cytosol] | several | 3.6.3.23, 3.A.1.5.- | - | -
rxn13781_c: Dephospho-CoA transporter | 2 H+ [extracellular] + Dephospho-CoA [extracellular] -> 2 H+ [cytosol] + Dephospho-CoA [cytosol] | several | - | - | -
rxn10832_c: CoA transporter | CoA [extracellular] -> CoA [cytosol] | several | - | - | -
rxn12851_c: Gly-Try ABC transporters | H2O [cytosol] + ATP [cytosol] + Gly-Tyr [extracellular] -> ADP [cytosol] + Phosphate [cytosol] + H+ [cytosol] + Gly-Tyr [cytosol] | several | 3.A.1.5.- | - | -
rxn12850_c: Gly-Phe ABC transporters | H2O [cytosol] + ATP [cytosol] + Gly-Phe [extracellular] -> ADP [cytosol] + Phosphate [cytosol] + H+ [cytosol] + Gly-Phe [cytosol] | several | 3.A.1.5.- | - | -
rxn05244_c: Branched chain amino acid:H+ symporter (Isoleucine) | H+ [extracellular] + L-Isoleucine [extracellular] -> H+ [cytosol] + L-Isoleucine [cytosol] | several | - | - | -
rxn10161_c: Octadecanoate transport via proton symport | H+ [extracellular] + ocdca [extracellular] -> H+ [cytosol] + ocdca [cytosol] | several | - | - | -
rxn05175_c: spermidine transport via ABC system | H2O [cytosol] + ATP [cytosol] + Spermidine [extracellular] -> ADP [cytosol] + Phosphate [cytosol] + H+ [cytosol] + Spermidine [cytosol] | several | 3.6.3.31 | - | -
rxn05651_c: sulfate transport in via proton symport | Sulfate [extracellular] + H+ [extracellular] -> Sulfate [cytosol] + H+ [cytosol] | several | 2.A.53.-.- | - | -
rxn05514_c: calcium transport in/out via proton antiporter | Ca2+ [extracellular] + H+ [cytosol] -> Ca2+ [cytosol] + H+ [extracellular] | several | 2.A.19.-.- | - | -
rxn09671_c: S-methylmethionine permease | H+ [cytosol] + S-Methyl-L-methionine [cytosol] -> H+ [extracellular] + S-Methyl-L-methionine [extracellular] | several | - | - | -
rxn13778_c: S-Adenosyl-L-homocysteine transporter | S-Ribosylhomocysteine [extracellular] -> S-Ribosylhomocysteine [cytosol] | several | - | - | -
rxn09677_c: oxidized glutathione irreversible uniport | Oxidized glutathione [extracellular] -> Oxidized glutathione [cytosol] | several | - | - | -
rxn12549_c: 4-Hydroxybenzoate transport via proton symport | H+ [extracellular] + 4-Hydroxybenzoate [extracellular] -> H+ [cytosol] + 4-Hydroxybenzoate [cytosol] | several | - | - | -
rxn05663_c: L-tryptophan transport in via proton symport | L-Tryptophan [extracellular] + H+ [extracellular] -> L-Tryptophan [cytosol] + H+ [cytosol] | several | 2.A.3.1.- | - | -
rxn05255_c: folate transport via proton simport | H+ [extracellular] + Folate [extracellular] -> H+ [cytosol] + Folate [cytosol] | several | - | - | -
rxn13360_c: NADP transporter | NADP [extracellular] -> NADP [cytosol] | several | - | - | -
rxn05299_c: HISt2 | H+ [extracellular] + L-Histidine [extracellular] -> H+ [cytosol] + L-Histidine [cytosol] | several | - | - | -
rxn10481_c: Copper transport via ABC system | H2O [cytosol] + ATP [cytosol] + Cu2+ [extracellular] -> ADP [cytosol] + Phosphate [cytosol] + Cu2+ [cytosol] + H+ [cytosol] | several | - | 927703_._3_._peg_._1614 or 927703_._3_._peg_._409 or 927703_._3_._peg_._593 | -
rxn05528_c: Copper-transporting ATPase | H2O [cytosol] + ATP [cytosol] + Cu2+ [cytosol] -> ADP [cytosol] + Phosphate [cytosol] + Cu2+ [extracellular] + H+ [cytosol] | several | 3.6.3.-, 3.6.3.4, 3.A.3.-.- | 927703_._3_._peg_._1614 or 927703_._3_._peg_._409 or 927703_._3_._peg_._593 | -
rxn10571_c: Mg2+-importing ATPase | H2O [cytosol] + ATP [cytosol] + Mg [extracellular] -> ADP [cytosol] + Phosphate [cytosol] + H+ [cytosol] + Mg [cytosol] | several | 3.6.3.2, 7.2.2.m | - | -
rxn05616_c: magnesium transport in/out via permease (no H+) | Mg [cytosol] <-> Mg [extracellular] | several | 1.A.35.-.- | 927703_._3_._peg_._946 | -